LPL_RA7 (Devlin-Moyer/macaw), a genome-scale metabolic model of Lactiplantibacillus plantarum WCFS1: subsystems with one or two reactions (part 4 of 4)

- ammonium + ATP + L-aspartate => AMP + L-asparagine + diphosphate + H+ in the system. asparagine synthetase;L-aspartate:ammonia ligase (AMP-forming) (EC 6.3.1.1), encoded by lp_0957.
Subsystem: L-asparagine biosynthesis II

- (1S,2R)-1-C-(indol-3-yl)glycerol 3-phosphate <=> D-glyceraldehyde 3-phosphate + indole in the system. ;indole-3-glycerol phosphate lyase;indoleglycerol phosphate aldolase;Indole-3-glycerol phosphate lyase (EC 4.1.2.8), encoded by lp_1658.
Subsystem: DIBOA-glucoside biosynthesis

- Amino-Acids-20 + 6-(methylthio)-2-oxohexanoate <=> 2-Oxo-carboxylates + L-dihomomethionine in the system. 2-oxo-6-methylthiohexanoate aminotransferase, encoded by lp_2390.
Subsystem: aliphatic glucosinolate biosynthesis, side chain elongation cycle

- 4-(gamma-L-glutamylamino)butanoate + H2O => 4-aminobutanoate + L-glutamate in the system. gamma-glutamyl-gamma-aminobutyrate hydrolase (EC 3.5.1.94), encoded by lp_0117.
Subsystem: putrescine degradation II

- 2E-11Z-icosa-2-11-dienoyl-ACPs + NADH + H+ => 11Z-icos-11-enoyl-ACPs + NAD+ in the system. (2E,11Z)-icosa-2,11-dienoyl-[acp] reductase (EC 1.3.1.9), encoded by lp_0912.
- 11Z-3-oxo-icos-11-enoyl-ACPs + NADPH + H+ => 3R-11Z-3-hydroxy-icos-11-enoyl-ACPs + NADP+ in the system. (11Z)-3-oxo-icos-11-enoyl-[acp] reductase (EC 1.1.1.100), encoded by lp_1674.
Subsystem: gondoate biosynthesis (anaerobic)

- ATP + octanoate + 3-methylcrotonoyl-CoA-carboxylase-lysine => AMP + Octanoylated-domains + diphosphate + H+ in the system. lipoate-protein ligase;octanoate-non-lipoylated apo domain ligase (EC 6.3.1.20), encoded by lp_2734.
Subsystem: lipoate biosynthesis and incorporation II

- L-cysteine + -Cys- => L-alanine + 3-disulfanylalanine residue in the system. cysteine desulfurase;L-cysteine desulfurase (EC 2.8.1.7), encoded by lp_2326.
Subsystem: [2Fe-2S] iron-sulfur cluster biosynthesis

- S-methyl-5'-thioadenosine + H2O => adenine + S-methyl-5-thio-D-ribose in the system. 5'-methylthioadenosine nucleosidase;MTA nucleosidase (EC 3.2.2.16), encoded by lp_2181.
Subsystem: S-methyl-5'-thioadenosine degradation I

- S-methyl-5'-thioadenosine + H2O => adenine + S-methyl-5-thio-D-ribose in the system. 5'-methylthioadenosine nucleosidase;MTA nucleosidase (EC 3.2.2.16), encoded by lp_2181.
Subsystem: S-methyl-5'-thioadenosine degradation IV

- (S)-1-pyrroline-5-carboxylate + NADH-P-OR-NOP + 2 H+ => NAD(P)+ + L-proline in the system. pyrroline-5-carboxylate reductase;PCA reductase (EC 1.5.1.2), encoded by lp_0561.
Subsystem: L-ornithine degradation II (Stickland reaction)

- (S)-1-pyrroline-5-carboxylate + NADH-P-OR-NOP + 2 H+ => NAD(P)+ + L-proline in the system. pyrroline-5-carboxylate reductase;PCA reductase (EC 1.5.1.2), encoded by lp_0561.
Subsystem: L-arginine degradation VI (arginase 2 pathway)

- (S)-1-pyrroline-5-carboxylate + NADH-P-OR-NOP + 2 H+ => NAD(P)+ + L-proline in the system. pyrroline-5-carboxylate reductase;PCA reductase (EC 1.5.1.2), encoded by lp_0561.
- carbamoyl phosphate + L-ornithine <=> L-citrulline + H+ + phosphate in the system. ornithine carbamoyltransferase;ornithine carbamoyltransferase, catabolic;L-ornithine carbamoyltransferase (EC 2.1.3.3), encoded by lp_0532.
Subsystem: L-proline biosynthesis II (from arginine)

- an oxidized electron carrier + glycolate => A(H2) + glyoxylate in the system. glycolate dehydrogenase;glycolate oxidase (EC 1.1.99.14), encoded by lp_0291.
Subsystem: glycolate and glyoxylate degradation III

- an oxidized electron carrier + glycolate => A(H2) + glyoxylate in the system. glycolate dehydrogenase;glycolate oxidase (EC 1.1.99.14), encoded by lp_0291.
Subsystem: glycolate and glyoxylate degradation II

- chorismate + L-glutamine <=> anthranilate + L-glutamate + H+ + pyruvate in the system. anthranilate synthase (EC 4.1.3.27), encoded by lp_1652 or lp_1654.
Subsystem: 4-hydroxy-2(1H)-quinolone biosynthesis

- chorismate + L-glutamine <=> anthranilate + L-glutamate + H+ + pyruvate in the system. anthranilate synthase (EC 4.1.3.27), encoded by lp_1652 or lp_1654.
Subsystem: 2-heptyl-3-hydroxy-4(1H)-quinolone biosynthesis

- chorismate + L-glutamine <=> anthranilate + L-glutamate + H+ + pyruvate in the system. anthranilate synthase (EC 4.1.3.27), encoded by lp_1652 or lp_1654.
Subsystem: acridone alkaloid biosynthesis

- ATP + L-serine + ALA-tRNAs => AMP + L-seryl-SEC-tRNAs + diphosphate in the system. L-serine:tRNASec ligase (AMP-forming);seryl-tRNAsec synthetase (EC 6.1.1.11), encoded by lp_0501 or lp_1012.
Subsystem: L-selenocysteine biosynthesis II (archaea and eukaryotes)

- ATP + L-serine + ALA-tRNAs => AMP + L-seryl-SEC-tRNAs + diphosphate in the system. L-serine:tRNASec ligase (AMP-forming);seryl-tRNAsec synthetase (EC 6.1.1.11), encoded by lp_0501 or lp_1012.
Subsystem: L-selenocysteine biosynthesis I (bacteria)

- glycolate + NAD+ <=> glyoxylate + NADH + H+ in the system. glycolate dehydrogenase;glyoxylate reductase (EC 1.1.1.26), encoded by lp_0785.
Subsystem: L-arabinose degradation IV

- glycolate + NAD+ <=> glyoxylate + NADH + H+ in the system. glycolate dehydrogenase;glyoxylate reductase (EC 1.1.1.26), encoded by lp_0785.
Subsystem: xylose degradation IV

- NADPH + Ox-Thioredoxin + H+ => NADP+ + Red-Thioredoxin in the system. thioredoxin reductase (EC 1.8.1.9), encoded by lp_0761.
Subsystem: thioredoxin pathway

- pyruvate + L-tryptophan <=> (indol-3-yl)pyruvate + L-alanine in the system. L-tryptophan:pyruvate aminotransferase;tryptophanmdashpyruvate aminotransferase (EC 2.6.1.99), encoded by lp_2551. PMID 18394996.
Subsystem: indole-3-acetate biosynthesis II

- pyruvate + L-tryptophan <=> (indol-3-yl)pyruvate + L-alanine in the system. L-tryptophan:pyruvate aminotransferase;tryptophanmdashpyruvate aminotransferase (EC 2.6.1.99), encoded by lp_2551. PMID 18394996.
Subsystem: indolmycin biosynthesis

- pyruvate + L-tryptophan <=> (indol-3-yl)pyruvate + L-alanine in the system. L-tryptophan:pyruvate aminotransferase;tryptophanmdashpyruvate aminotransferase (EC 2.6.1.99), encoded by lp_2551. PMID 18394996.
Subsystem: indole-3-acetate biosynthesis I

- ATP + L-glutamine + UTP + H2O => ADP + CTP + L-glutamate + 2 H+ + phosphate in the system. CTP synthase;CTP synthetase (EC 6.3.4.2), encoded by lp_0481.
Subsystem: UTP and CTP dephosphorylation I

- ATP + L-glutamine + UTP + H2O => ADP + CTP + L-glutamate + 2 H+ + phosphate in the system. CTP synthase;CTP synthetase (EC 6.3.4.2), encoded by lp_0481.
Subsystem: UTP and CTP dephosphorylation II

- beta-D-fructofuranose 6-phosphate + L-glutamine <=> D-Glucosamine phosphate + L-glutamate in the system. L-glutaminemdashD-fructose-6-phosphate aminotransferase;glutamine:fructose-6-phosphate amidotransferase;D-glucosamine-6-phosphate synthase;glucosamine:fructose-6-phosphate aminotransferase;glucosamine-fructose-6-phosphate aminotransferase (EC 2.6.1.16), encoded by lp_0822.
- D-Glucosamine phosphate <=> D-glucosamine 1-phosphate in the system. phosphoglucosamine mutase (EC 5.4.2.10), encoded by lp_0820.
Subsystem: CMP-legionaminate biosynthesis I

- acetate + ATP + HOLO-CITRATE-LYASE => AMP + CITRATE-LYASE + diphosphate in the system. [citrate [pro-3S]-lyase] ligase (EC 6.2.1.22), encoded by lp_1106.
- ATP + 3'-dephospho-CoA + H+ => 2'-(5''-triphospho-alpha-D-ribosyl)-3'-dephospho-CoA + adenine in the system. 2-(5''-triphosphoribosyl)-3'-dephosphocoenzyme-A synthase;triphosphoribosyl-dephospho-CoA synthase (EC 2.4.2.52), encoded by lp_1093.
Subsystem: citrate lyase activation

- L-ribulose 5-phosphate <=> D-xylulose 5-phosphate in the system. L-ribulose-5-phosphate 4-epimerase (EC 5.1.3.4), encoded by lp_3555.
Subsystem: L-ascorbate degradation II (bacterial, aerobic)

- L-ribulose 5-phosphate <=> D-xylulose 5-phosphate in the system. L-ribulose-5-phosphate 4-epimerase (EC 5.1.3.4), encoded by lp_3555.
Subsystem: L-ascorbate degradation I (bacterial, anaerobic)

- uridine + H2O => D-Ribose + uracil in the system. uridine nucleosidase;uridine ribohydrolase (EC 3.2.2.3), encoded by lp_0363 or lp_2591 or lp_2825 or lp_3615.
Subsystem: pyrimidine ribonucleosides salvage II

- clavaldehyde + NADPH + H+ <=> clavulanate + NADP+ in the system. clavulanate dehydrogenase, encoded by lp_2851 or lp_3026 or lp_3096 or lp_3110.
Subsystem: clavulanate biosynthesis

- methylglyoxal + NADPH + H+ => (S)-lactaldehyde + NADP+ in the system. methylglyoxal reductase (NADPH-dependent);NADPH-dependent methylglyoxal reductase (EC 1.1.1.283), encoded by lp_3098.
Subsystem: methylglyoxal degradation IV

- methylglyoxal + NADPH + H+ => (S)-lactaldehyde + NADP+ in the system. methylglyoxal reductase (NADPH-dependent);NADPH-dependent methylglyoxal reductase (EC 1.1.1.283), encoded by lp_3098.
Subsystem: methylglyoxal degradation V

- NADH + H+ + a ( 2-trans-11-cis)-octadeca-2,11-dienoyl-[acyl-carrier protein] => Cis-vaccenoyl-ACPs + NAD+ in the system. cis-vaccen-2-enoyl-[acp] reductase (EC 1.3.1.9), encoded by lp_1681.
Subsystem: cis-vaccenate biosynthesis

- NAD+ + Oxo-glutarate-dehydrogenase-DH-lipoyl <=> NADH + Oxo-glutarate-dehydrogenase-lipoyl + H+ in the system. dihydrolipoamide dehydrogenase;dihydrolipoyltranssuccinylase N6-(dihydrolipoyl)lysine:NAD+ oxidoreductase;dihydrolipoyl dehydrogenase;dihydrolipoate dehydrogenase (EC 1.8.1.4), encoded by lp_1822 or lp_2151 or lp_3267. PMID 13767908, 13471525, 16746974, 10966480.
Subsystem: 2-oxoglutarate decarboxylation to succinyl-CoA

- carbamoyl phosphate + L-ornithine <=> L-citrulline + H+ + phosphate in the system. ornithine carbamoyltransferase;ornithine carbamoyltransferase, catabolic;L-ornithine carbamoyltransferase (EC 2.1.3.3), encoded by lp_0532.
Subsystem: L-citrulline degradation

- NADH + H+ + trans-2,3-Dehydroacyl-[acyl-carrier protein] => NAD+ + Saturated-Fatty-Acyl-ACPs in the system. 2,3,4-saturated fatty acyl-[acp]:NAD+ oxidoreductase;2,3,4-saturated-fatty-acid-[acp] reductase (EC 1.3.1.9), encoded by lp_1681.
Subsystem: fatty acid elongation -- saturated

- 2-oxoglutarate + 4-aminobutanoate <=> L-glutamate + succinate semialdehyde in the system. 4-aminobutyrate aminotransferase;gamma-aminobutyrate transaminase;4-aminobutyrate transaminase (EC 2.6.1.19), encoded by lp_1721.
- NADP+ + succinate semialdehyde + H2O => NADPH + 2 H+ + succinate in the system. succinate semialdehyde dehydrogenase;succinate-semialdehyde dehydrogenase (NADP+);NADP+-dependent succinate-semialdehyde dehydrogenase (EC 1.2.1.79), encoded by lp_3092.
Subsystem: 4-aminobutanoate degradation II

- 2-oxoglutarate + 4-aminobutanoate <=> L-glutamate + succinate semialdehyde in the system. 4-aminobutyrate aminotransferase;gamma-aminobutyrate transaminase;4-aminobutyrate transaminase (EC 2.6.1.19), encoded by lp_1721.
Subsystem: 4-aminobutanoate degradation V

- 2-oxoglutarate + 4-aminobutanoate <=> L-glutamate + succinate semialdehyde in the system. 4-aminobutyrate aminotransferase;gamma-aminobutyrate transaminase;4-aminobutyrate transaminase (EC 2.6.1.19), encoded by lp_1721.
- L-glutamate + H+ => 4-aminobutanoate + CO2 in the system. glutamate decarboxylase;glutamate decarboxylase B;glutamate decarboxylase A (EC 4.1.1.15), encoded by lp_3420.
Subsystem: GABA shunt

- 2-oxoglutarate + 4-aminobutanoate <=> L-glutamate + succinate semialdehyde in the system. 4-aminobutyrate aminotransferase;gamma-aminobutyrate transaminase;4-aminobutyrate transaminase (EC 2.6.1.19), encoded by lp_1721.
Subsystem: 4-aminobutanoate degradation III

- 2-oxoglutarate + 4-aminobutanoate <=> L-glutamate + succinate semialdehyde in the system. 4-aminobutyrate aminotransferase;gamma-aminobutyrate transaminase;4-aminobutyrate transaminase (EC 2.6.1.19), encoded by lp_1721.
Subsystem: 4-aminobutanoate degradation I

- ATP + beta-D-fructofuranose => ADP + beta-D-fructofuranose 6-phosphate + H+ in the system. manno(fructo)kinase;fructokinase;ATP:D-fructose 6-phosphotransferase (EC 2.7.1.4), encoded by lp_0184 or lp_3637.
Subsystem: sucrose degradation VII (sucrose 3-dehydrogenase)

- ATP + beta-D-fructofuranose => ADP + beta-D-fructofuranose 6-phosphate + H+ in the system. manno(fructo)kinase;fructokinase;ATP:D-fructose 6-phosphotransferase (EC 2.7.1.4), encoded by lp_0184 or lp_3637.
Subsystem: D-sorbitol degradation I

- 2-oxoglutarate + homotaurine <=> 3-sulfopropanal + L-glutamate in the system. homotaurine:2-oxoglutarate aminotransferase, encoded by lp_1721. PMID 19648235.
Subsystem: homotaurine degradation

- 2 L-1-PHOSPHATIDYL-GLYCEROL => CARDIOLIPIN + glycerol in the system. cardiolipin synthase, encoded by lp_3273.
- CDP-DAG + sn-glycerol 3-phosphate => CMP + 1-(3-sn-phosphatidyl)-sn-glycerol 3-phosphate + H+ in the system. phosphatidylglycerophosphate synthase;phosphatidylglycerolphosphate synthase;CDP-diacylglycerol--glycerol-3-phosphate 3-phosphatidyltransferase;CDP-diacylglycerol glycerol-3-phosphate 3-phosphatidyltransferase (EC 2.7.8.5), encoded by lp_2303.
Subsystem: cardiolipin biosynthesis I

- NAD+ + (S)-1-phenylethanol <=> NADH + acetophenone + H+ in the system. (S)-1-phenylethanol dehydrogenase (EC 1.1.1.311), encoded by lp_0159.
Subsystem: ethylbenzene degradation (anaerobic)

- 5-chloro-5-deoxyribose 1-phosphate + H2O => 5-chloro-5-deoxy-D-ribose + phosphate in the system. 5-chloro-5-deoxyribose 1 phosphate phosphatase, encoded by lp_2299. PMID 19590008.
Subsystem: salinosporamide A biosynthesis

- (3R,4S)-tetrahydrodaidzein + A(H2) => an oxidized electron carrier + (S)-equol + H2O in the system. tetrahydrodaidzein reductase, encoded by lp_3125. PMID 22286043.
Subsystem: daidzin and daidzein degradation

- L-asparagine + H2O => ammonium + L-aspartate in the system. L-asparaginase (EC 3.5.1.38, 3.5.1.1), encoded by lp_2738.
Subsystem: superpathway of L-aspartate and L-asparagine biosynthesis

- L-asparagine + H2O => ammonium + L-aspartate in the system. L-asparaginase (EC 3.5.1.38, 3.5.1.1), encoded by lp_2738.
Subsystem: L-asparagine degradation I

- ATP + thiamine => AMP + H+ + thiamine diphosphate in the system. thiamine pyrophosphokinase (EC 2.7.6.2), encoded by lp_1622.
- 4-amino-2-methyl-5-(diphosphomethyl)pyrimidine + H+ + 4-methyl-5-(2-phosphooxyethyl)thiazole => diphosphate + thiamine phosphate in the system. thiamine phosphate synthase;thiamine monophosphate pyrophosphorylase;TMP diphosphorylase;thiamine-phosphate diphosphorylase (EC 2.5.1.3), encoded by lp_0114 or lp_0115.
Subsystem: thiamine diphosphate biosynthesis IV (eukaryotes)

- ATP + thiamine => AMP + H+ + thiamine diphosphate in the system. thiamine pyrophosphokinase (EC 2.7.6.2), encoded by lp_1622.
Subsystem: thiamine salvage III

- 1-octanal + NAD+ + H2O => octanoate + NADH + 2 H+ in the system. octanal dehydrogenase;4-trimethylaminobutyraldehyde dehydrogenase (EC 1.2.1.3), encoded by lp_0047.
Subsystem: octane oxidation

- 6-methylsalicylate + H+ => CO2 + 3-methylphenol in the system. 6-methylsalicylate decarboxylase (EC 4.1.1.52), encoded by lp_2961.
Subsystem: patulin biosynthesis

- IMP + NAD+ + H2O <=> NADH + H+ + XMP in the system. inosine-5'-monophosphate dehydrogenase;IMP dehydrogenase (EC 1.1.1.205), encoded by lp_3194.
Subsystem: inosine 5'-phosphate degradation

- demethylmenaquinol-7 + S-adenosyl-L-methionine => S-adenosyl-L-homocysteine + menaquinol-7 + H+ in the system. S-adenosylmethionine:2-demethylmenaquinol-7 methyltransferase (EC 2.1.1.163), encoded by lp_3431.
Subsystem: menaquinol-7 biosynthesis

- alpha-D-glucopyranose 1-phosphate + H+ + dTTP <=> dTDP-alpha-D-glucose + diphosphate in the system. glucose-1-phosphate thymidylyltransferase;dTDP-glucose pyrophosphorylase (EC 2.7.7.24), encoded by lp_1186.
- dTDP-alpha-D-glucose => dTDP-4-dehydro-6-deoxy-alpha-D-glucopyranose + H2O in the system. dTDP-glucose 4,6-dehydratase;dTDP-glucose-4,6-dehydratase;dTDP-D-glucose 4,6-dehydratase (EC 4.2.1.46), encoded by lp_1189.
Subsystem: dTDP-D-ravidosamine and dTDP-4-acetyl-D-ravidosamine biosynthesis

- alpha-D-glucopyranose 1-phosphate + H+ + dTTP <=> dTDP-alpha-D-glucose + diphosphate in the system. glucose-1-phosphate thymidylyltransferase;dTDP-glucose pyrophosphorylase (EC 2.7.7.24), encoded by lp_1186.
- dTDP-alpha-D-glucose => dTDP-4-dehydro-6-deoxy-alpha-D-glucopyranose + H2O in the system. dTDP-glucose 4,6-dehydratase;dTDP-glucose-4,6-dehydratase;dTDP-D-glucose 4,6-dehydratase (EC 4.2.1.46), encoded by lp_1189.
Subsystem: dTDP-L-megosamine biosynthesis

- alpha-D-glucopyranose 1-phosphate + H+ + dTTP <=> dTDP-alpha-D-glucose + diphosphate in the system. glucose-1-phosphate thymidylyltransferase;dTDP-glucose pyrophosphorylase (EC 2.7.7.24), encoded by lp_1186.
- dTDP-alpha-D-glucose => dTDP-4-dehydro-6-deoxy-alpha-D-glucopyranose + H2O in the system. dTDP-glucose 4,6-dehydratase;dTDP-glucose-4,6-dehydratase;dTDP-D-glucose 4,6-dehydratase (EC 4.2.1.46), encoded by lp_1189.
Subsystem: dTDP-beta-L-4-epi-vancosamine biosynthesis

- alpha-D-glucopyranose 1-phosphate + H+ + dTTP <=> dTDP-alpha-D-glucose + diphosphate in the system. glucose-1-phosphate thymidylyltransferase;dTDP-glucose pyrophosphorylase (EC 2.7.7.24), encoded by lp_1186.
- dTDP-alpha-D-glucose => dTDP-4-dehydro-6-deoxy-alpha-D-glucopyranose + H2O in the system. dTDP-glucose 4,6-dehydratase;dTDP-glucose-4,6-dehydratase;dTDP-D-glucose 4,6-dehydratase (EC 4.2.1.46), encoded by lp_1189.
Subsystem: dTDP-N-acetylthomosamine biosynthesis

- alpha-D-glucopyranose 1-phosphate + H+ + dTTP <=> dTDP-alpha-D-glucose + diphosphate in the system. glucose-1-phosphate thymidylyltransferase;dTDP-glucose pyrophosphorylase (EC 2.7.7.24), encoded by lp_1186.
- dTDP-alpha-D-glucose => dTDP-4-dehydro-6-deoxy-alpha-D-glucopyranose + H2O in the system. dTDP-glucose 4,6-dehydratase;dTDP-glucose-4,6-dehydratase;dTDP-D-glucose 4,6-dehydratase (EC 4.2.1.46), encoded by lp_1189.
Subsystem: dTDP-D-desosamine biosynthesis

- alpha-D-glucopyranose 1-phosphate + H+ + dTTP <=> dTDP-alpha-D-glucose + diphosphate in the system. glucose-1-phosphate thymidylyltransferase;dTDP-glucose pyrophosphorylase (EC 2.7.7.24), encoded by lp_1186.
- dTDP-alpha-D-glucose => dTDP-4-dehydro-6-deoxy-alpha-D-glucopyranose + H2O in the system. dTDP-glucose 4,6-dehydratase;dTDP-glucose-4,6-dehydratase;dTDP-D-glucose 4,6-dehydratase (EC 4.2.1.46), encoded by lp_1189.
Subsystem: dTDP-6-deoxy-alpha-D-allose biosynthesis

- alpha-D-glucopyranose 1-phosphate + H+ + dTTP <=> dTDP-alpha-D-glucose + diphosphate in the system. glucose-1-phosphate thymidylyltransferase;dTDP-glucose pyrophosphorylase (EC 2.7.7.24), encoded by lp_1186.
- dTDP-alpha-D-glucose => dTDP-4-dehydro-6-deoxy-alpha-D-glucopyranose + H2O in the system. dTDP-glucose 4,6-dehydratase;dTDP-glucose-4,6-dehydratase;dTDP-D-glucose 4,6-dehydratase (EC 4.2.1.46), encoded by lp_1189.
Subsystem: dTDP-N-acetylviosamine biosynthesis

- alpha-D-glucopyranose 1-phosphate + H+ + dTTP <=> dTDP-alpha-D-glucose + diphosphate in the system. glucose-1-phosphate thymidylyltransferase;dTDP-glucose pyrophosphorylase (EC 2.7.7.24), encoded by lp_1186.
- dTDP-alpha-D-glucose => dTDP-4-dehydro-6-deoxy-alpha-D-glucopyranose + H2O in the system. dTDP-glucose 4,6-dehydratase;dTDP-glucose-4,6-dehydratase;dTDP-D-glucose 4,6-dehydratase (EC 4.2.1.46), encoded by lp_1189.
Subsystem: dTDP-D-beta-fucofuranose biosynthesis

- alpha-D-glucopyranose 1-phosphate + H+ + dTTP <=> dTDP-alpha-D-glucose + diphosphate in the system. glucose-1-phosphate thymidylyltransferase;dTDP-glucose pyrophosphorylase (EC 2.7.7.24), encoded by lp_1186.
- dTDP-alpha-D-glucose => dTDP-4-dehydro-6-deoxy-alpha-D-glucopyranose + H2O in the system. dTDP-glucose 4,6-dehydratase;dTDP-glucose-4,6-dehydratase;dTDP-D-glucose 4,6-dehydratase (EC 4.2.1.46), encoded by lp_1189.
Subsystem: dTDP-L-rhamnose biosynthesis II

- alpha-D-glucopyranose 1-phosphate + H+ + dTTP <=> dTDP-alpha-D-glucose + diphosphate in the system. glucose-1-phosphate thymidylyltransferase;dTDP-glucose pyrophosphorylase (EC 2.7.7.24), encoded by lp_1186.
- dTDP-alpha-D-glucose => dTDP-4-dehydro-6-deoxy-alpha-D-glucopyranose + H2O in the system. dTDP-glucose 4,6-dehydratase;dTDP-glucose-4,6-dehydratase;dTDP-D-glucose 4,6-dehydratase (EC 4.2.1.46), encoded by lp_1189.
Subsystem: dTDP-3-acetamido-alpha-D-fucose biosynthesis

- ATP + D-tagatofuranose 6-phosphate => ADP + H+ + D-tagatofuranose 1,6-bisphosphate in the system. D-tagatose-6-phosphate kinase;6-phosphotagatose kinase (EC 2.7.1.144), encoded by lp_1898.
Subsystem: N-acetyl-D-galactosamine degradation

- ATP + D-tagatofuranose 6-phosphate => ADP + H+ + D-tagatofuranose 1,6-bisphosphate in the system. D-tagatose-6-phosphate kinase;6-phosphotagatose kinase (EC 2.7.1.144), encoded by lp_1898.
Subsystem: D-galactosamine and N-acetyl-D-galactosamine degradation

- 3-methylbenzyl alcohol + NAD+ => 3-methylbenzaldehyde + NADH + H+ in the system. 3-methylbenzyl alcohol dehydrogenase (EC 1.1.1.90), encoded by lp_3054.
Subsystem: m-xylene degradation to m-toluate

- 2-carboxymethyl-3-hydroxyphenylpropanoyl-CoA + NAD+ => benzoylsuccinyl-CoA + NADH + H+ in the system. 3-hydroxyacyl-CoA dehydrogenase (EC 1.1.1.35), encoded by lp_0060.
Subsystem: toluene degradation to benzoyl-CoA (anaerobic)

- myo-inositol + NAD+ <=> scyllo-inosose + NADH + H+ in the system. myo-inositol 2-dehydrogenase (EC 1.1.1.18), encoded by lp_3605 or lp_3606 or lp_3608 or lp_3612. PMID 20133360.
- scyllo-inosose => 3D-(3,5/4)-trihydroxycyclohexane-1,2-dione + H2O in the system. scyllo-inosose dehydratase;myo-inosose-2 dehydratase (EC 4.2.1.44), encoded by lp_3607. PMID 20133360.
Subsystem: myo-inositol degradation I

- 3-deoxy-D-arabino-heptulosonate 7-phosphate => 3-dehydroquinate + phosphate in the system. 3-dehydroquinate synthase (EC 4.2.3.4), encoded by lp_1086.
Subsystem: 3-dehydroquinate biosynthesis I

- Malonyl-acyl-carrierprotein- + H+ + a cis,cis-delta15,33-C52:2-[acp] => Acyl carrier protein + CO2 + a cis,cis-delta17,35-3-oxo-C54:2-[acp] in the system. beta ketoacyl-acyl carrier protein synthase II;cis,cis-delta15,33-C52:2-[acyl-carrier protein]:malonyl-[acyl-carrier protein] malonyltransferase, encoded by lp_1145.
Subsystem: mycolate biosynthesis

- acetyl-CoA + L-serine => O-acetyl-L-serine + CoA in the system. serine acetyltransferase;serine O-acetyltransferase (EC 2.3.1.30), encoded by lp_0254.
Subsystem: D-cycloserine biosynthesis

- acetyl-CoA + L-serine => O-acetyl-L-serine + CoA in the system. serine acetyltransferase;serine O-acetyltransferase (EC 2.3.1.30), encoded by lp_0254.
Subsystem: seleno-amino acid biosynthesis

- acetyl-CoA + L-serine => O-acetyl-L-serine + CoA in the system. serine acetyltransferase;serine O-acetyltransferase (EC 2.3.1.30), encoded by lp_0254.
Subsystem: L-cysteine biosynthesis I

- (S)-malate + H+ => CO2 + (S)-lactate in the system. (S)-malate decarboxylase (EC 4.1.1.101), encoded by lp_1118.
Subsystem: L-malate degradation I

- L-glutamate + H+ => 4-aminobutanoate + CO2 in the system. glutamate decarboxylase;glutamate decarboxylase B;glutamate decarboxylase A (EC 4.1.1.15), encoded by lp_3420.
Subsystem: L-glutamate degradation IX (via 4-aminobutanoate)

- ATP + dADP => ADP + dATP in the system. dADP kinase (EC 2.7.4.6), encoded by lp_0242.
Subsystem: adenosine deoxyribonucleotides de novo biosynthesis

- gamma-glutamyl-isopropylamide + NADH-P-OR-NOP + oxygen + H+ => gamma-glutamyl-L-alaninol + NAD(P)+ + H2O in the system. gamma-glutamyl-isopropylamide hydroxylase, encoded by lp_2585.
Subsystem: isopropylamine degradation

- 2,5-didehydro-D-gluconate + NADPH + H+ => 2-keto-L-gulonate + NADP+ in the system. 2,5-diketo-D-gluconate reductase;2,5-didehydrogluconate reductase (2-keto-L-gulonate forming) (EC 1.1.1.346), encoded by lp_0221 or lp_2802 or lp_2803 or lp_3403. PMID 3597405, 10427017, 9618487.
Subsystem: ketogluconate metabolism

- 2,5-didehydro-D-gluconate + NADPH + H+ => 2-keto-L-gulonate + NADP+ in the system. 2,5-diketo-D-gluconate reductase;2,5-didehydrogluconate reductase (2-keto-L-gulonate forming) (EC 1.1.1.346), encoded by lp_0221 or lp_2802 or lp_2803 or lp_3403. PMID 3597405, 10427017, 9618487.
Subsystem: L-ascorbate biosynthesis VI (engineered pathway)

- (S)-malate <=> fumarate + H2O in the system. fumarase;fumarase B;fumarate hydratase;fumarase C;;fumarase A (EC 4.2.1.2), encoded by lp_1112.
Subsystem: methylaspartate cycle

- (S)-malate <=> fumarate + H2O in the system. fumarase;fumarase B;fumarate hydratase;fumarase C;;fumarase A (EC 4.2.1.2), encoded by lp_1112.
Subsystem: superpathway of glyoxylate cycle and fatty acid degradation

- (S)-malate <=> fumarate + H2O in the system. fumarase;fumarase B;fumarate hydratase;fumarase C;;fumarase A (EC 4.2.1.2), encoded by lp_1112.
Subsystem: TCA cycle II (plants and fungi)

- (S)-malate <=> fumarate + H2O in the system. fumarase;fumarase B;fumarate hydratase;fumarase C;;fumarase A (EC 4.2.1.2), encoded by lp_1112.
Subsystem: TCA cycle I (prokaryotic)

- (S)-malate <=> fumarate + H2O in the system. fumarase;fumarase B;fumarate hydratase;fumarase C;;fumarase A (EC 4.2.1.2), encoded by lp_1112.
Subsystem: TCA cycle III (animals)

- (S)-malate <=> fumarate + H2O in the system. fumarase;fumarase B;fumarate hydratase;fumarase C;;fumarase A (EC 4.2.1.2), encoded by lp_1112.
Subsystem: anaerobic energy metabolism (invertebrates, mitochondrial)

- (S)-malate <=> fumarate + H2O in the system. fumarase;fumarase B;fumarate hydratase;fumarase C;;fumarase A (EC 4.2.1.2), encoded by lp_1112.
Subsystem: TCA cycle VII (acetate-producers)

- (S)-malate <=> fumarate + H2O in the system. fumarase;fumarase B;fumarate hydratase;fumarase C;;fumarase A (EC 4.2.1.2), encoded by lp_1112.
Subsystem: TCA cycle V (2-oxoglutarate:ferredoxin oxidoreductase)

- (S)-malate <=> fumarate + H2O in the system. fumarase;fumarase B;fumarate hydratase;fumarase C;;fumarase A (EC 4.2.1.2), encoded by lp_1112.
- NADP+ + succinate semialdehyde + H2O => NADPH + 2 H+ + succinate in the system. succinate semialdehyde dehydrogenase;succinate-semialdehyde dehydrogenase (NADP+);NADP+-dependent succinate-semialdehyde dehydrogenase (EC 1.2.1.79), encoded by lp_3092.
Subsystem: TCA cycle IV (2-oxoglutarate decarboxylase)

- (S)-malate <=> fumarate + H2O in the system. fumarase;fumarase B;fumarate hydratase;fumarase C;;fumarase A (EC 4.2.1.2), encoded by lp_1112.
Subsystem: reductive TCA cycle II

- (S)-malate <=> fumarate + H2O in the system. fumarase;fumarase B;fumarate hydratase;fumarase C;;fumarase A (EC 4.2.1.2), encoded by lp_1112.
Subsystem: TCA cycle VIII (helicobacter)

- (S)-malate <=> fumarate + H2O in the system. fumarase;fumarase B;fumarate hydratase;fumarase C;;fumarase A (EC 4.2.1.2), encoded by lp_1112.
Subsystem: pyruvate fermentation to propanoate I

- L-cysteine => 2-aminoprop-2-enoate + hydrogen sulfide + H+ in the system. L-cysteine desulfhydrase, encoded by lp_3517.
Subsystem: L-cysteine degradation II

- CDP-DAG + sn-glycerol 3-phosphate => CMP + 1-(3-sn-phosphatidyl)-sn-glycerol 3-phosphate + H+ in the system. phosphatidylglycerophosphate synthase;phosphatidylglycerolphosphate synthase;CDP-diacylglycerol--glycerol-3-phosphate 3-phosphatidyltransferase;CDP-diacylglycerol glycerol-3-phosphate 3-phosphatidyltransferase (EC 2.7.8.5), encoded by lp_2303.
Subsystem: cardiolipin biosynthesis II

- CDP-DAG + sn-glycerol 3-phosphate => CMP + 1-(3-sn-phosphatidyl)-sn-glycerol 3-phosphate + H+ in the system. phosphatidylglycerophosphate synthase;phosphatidylglycerolphosphate synthase;CDP-diacylglycerol--glycerol-3-phosphate 3-phosphatidyltransferase;CDP-diacylglycerol glycerol-3-phosphate 3-phosphatidyltransferase (EC 2.7.8.5), encoded by lp_2303.
Subsystem: cardiolipin biosynthesis III

- CDP-DAG + sn-glycerol 3-phosphate => CMP + 1-(3-sn-phosphatidyl)-sn-glycerol 3-phosphate + H+ in the system. phosphatidylglycerophosphate synthase;phosphatidylglycerolphosphate synthase;CDP-diacylglycerol--glycerol-3-phosphate 3-phosphatidyltransferase;CDP-diacylglycerol glycerol-3-phosphate 3-phosphatidyltransferase (EC 2.7.8.5), encoded by lp_2303.
Subsystem: phosphatidylglycerol biosynthesis I (plastidic)

- CDP-DAG + sn-glycerol 3-phosphate => CMP + 1-(3-sn-phosphatidyl)-sn-glycerol 3-phosphate + H+ in the system. phosphatidylglycerophosphate synthase;phosphatidylglycerolphosphate synthase;CDP-diacylglycerol--glycerol-3-phosphate 3-phosphatidyltransferase;CDP-diacylglycerol glycerol-3-phosphate 3-phosphatidyltransferase (EC 2.7.8.5), encoded by lp_2303.
Subsystem: phosphatidylglycerol biosynthesis II (non-plastidic)

- ATP + 3'-dephospho-CoA + H+ => 2'-(5''-triphospho-alpha-D-ribosyl)-3'-dephospho-CoA + adenine in the system. 2-(5''-triphosphoribosyl)-3'-dephosphocoenzyme-A synthase;triphosphoribosyl-dephospho-CoA synthase (EC 2.4.2.52), encoded by lp_1093.
Subsystem: malonate decarboxylase activation

- 2-dehydro-3-deoxy-D-gluconate 6-phosphate => D-glyceraldehyde 3-phosphate + pyruvate in the system. 2-dehydro-3-deoxy-phosphogluconate aldolase;2-dehydro-3-deoxy-D-gluconate-6-phosphate D-glyceraldehyde-3-phosphate-lyase (pyruvate-forming);2-dehydro-3-deoxy-D-gluconate-6-phosphate aldolase;2-keto-3-deoxygluconate 6-phosphate aldolase (EC 4.1.2.55, 4.1.2.14), encoded by lp_0252.
Subsystem: Entner-Doudoroff pathway I

- (S)-lactate + NAD+ <=> NADH + H+ + pyruvate in the system. L-lactate dehydrogenase (EC 1.1.1.27), encoded by lp_0350 or lp_0537 or lp_1101 or lp_1245 or lp_2349.
Subsystem: pyruvate fermentation to lactate

- propan-2-ol + NAD+ <=> acetone + NADH + H+ in the system. propan-2-ol dehydrogenase;isopropanol dehydrogenase, encoded by lp_2873.
Subsystem: propane degradation II

- propan-2-ol + NAD+ <=> acetone + NADH + H+ in the system. propan-2-ol dehydrogenase;isopropanol dehydrogenase, encoded by lp_2873.
Subsystem: propane degradation I

- dimethylallyl diphosphate + 16S -rRNA adenine => 2-methylthio-N-dimethylallyladenosine37 in tRNA + diphosphate in the system. tRNA dimethylallyltransferase;tRNA(i6A37) synthase (EC 2.5.1.75), encoded by lp_1579.
Subsystem: cis-zeatin biosynthesis

- demethylphylloquinone + NADPH + H+ => demethylphylloquinol + NADP+ in the system. demethylphylloquinone dehydrogenase (EC 1.6.5.12), encoded by lp_0313. PMID 26023160.
Subsystem: phylloquinol biosynthesis

- 2-dehydro-3-deoxy-L-rhamnonate + NAD+ => 2,4-didehydro-3-deoxy-L-rhamnonate + NADH + H+ in the system. 2-keto-3-deoxy-L-rhamnonate 4-dehydrogenase (EC 1.1.1.401), encoded by lp_0931.
Subsystem: L-rhamnose degradation III

- ATP + beta-D-fructofuranose 1-phosphate => ADP + fructose 1,6-bisphosphate + H+ in the system. 1-phosphofructokinase (EC 2.7.1.56), encoded by lp_2096.
Subsystem: fructose degradation

- NADP+ + succinate semialdehyde + H2O => NADPH + 2 H+ + succinate in the system. succinate semialdehyde dehydrogenase;succinate-semialdehyde dehydrogenase (NADP+);NADP+-dependent succinate-semialdehyde dehydrogenase (EC 1.2.1.79), encoded by lp_3092.
Subsystem: 4-hydroxyphenylacetate degradation

- NADP+ + succinate semialdehyde + H2O => NADPH + 2 H+ + succinate in the system. succinate semialdehyde dehydrogenase;succinate-semialdehyde dehydrogenase (NADP+);NADP+-dependent succinate-semialdehyde dehydrogenase (EC 1.2.1.79), encoded by lp_3092.
Subsystem: nicotine degradation II (pyrrolidine pathway)

- (2R)-3-sulfolactate + NAD+ <=> 3-sulfopyruvate + NADH + H+ in the system. (2R)-3-sulfolactate dehydrogenase;(R)-sulfolactate dehydrogenase (EC 1.1.1.337), encoded by lp_1082 or lp_3150. PMID 10850983, 11451450, 15758220.
Subsystem: (R)-cysteate degradation

- (2R)-3-sulfolactate + NAD+ <=> 3-sulfopyruvate + NADH + H+ in the system. (2R)-3-sulfolactate dehydrogenase;(R)-sulfolactate dehydrogenase (EC 1.1.1.337), encoded by lp_1082 or lp_3150. PMID 10850983, 11451450, 15758220.
Subsystem: coenzyme M biosynthesis I

- NADH + H+ + pyruvate => (R)-lactate + NAD+ in the system. D-lactate dehydrogenase (EC 1.1.1.28), encoded by lp_0874 or lp_2057.
Subsystem: L-alanine degradation II (to D-lactate)

- myo-inositol + NAD+ <=> scyllo-inosose + NADH + H+ in the system. myo-inositol 2-dehydrogenase (EC 1.1.1.18), encoded by lp_3605 or lp_3606 or lp_3608 or lp_3612. PMID 20133360.
Subsystem: myo-inositol degradation II

- S-adenosyl-L-methionine + Vaccenoyl-Lipid => S-adenosyl-L-homocysteine + E-11-methyl-12-octadec-12-enoate-lipid + H+ in the system. cis-vaccenate 11-methyltransferase, encoded by lp_1696 or lp_3174. PMID 25092314.
Subsystem: 10,13-epoxy-11-methyl-octadecadienoate biosynthesis

- (5-formylfuran-3-yl)methyl phosphate + L-alanine => [5-(aminomethyl)furan-3-yl]methyl phosphate + pyruvate in the system. 2-furaldehyde phosphate aminotransferase (EC 2.6.1.108), encoded by lp_1280 or lp_2684.
Subsystem: methanofuran biosynthesis

- methylglyoxal + NADPH + H+ => acetol + NADP+ in the system. methylglyoxal reductase, encoded by lp_0136 or lp_0206 or lp_0221 or lp_2803 or lp_3489.
Subsystem: methylglyoxal degradation III

- 1D-myo-inositol 3-monophosphate + H2O => myo-inositol + phosphate in the system. myo-inositol-3-phosphate monophosphatase;inositol monopohsphatase;inositol-1(or 4)-monophosphatase;myo-inositol 3-phosphate monophosphatase;inositol monophosphatase (EC 3.1.3.25), encoded by lp_2147.
Subsystem: myo-inositol biosynthesis

- 4-acetamidobutanal + NAD+ + H2O => 4-acetamidobutanoate + NADH + 2 H+ in the system. 4-acetamidobutanal dehydrogenase (EC 1.2.1.3), encoded by lp_0047.
Subsystem: putrescine degradation III

- ATP + ribose-5-phosphate <=> AMP + H+ + 5-phospho-alpha-D-ribose 1-diphosphate in the system. ribose-phosphate pyrophosphokinase;ribose-phosphate diphosphokinase (EC 2.7.6.1), encoded by lp_0471 or lp_2166.
Subsystem: PRPP biosynthesis I

- 4-amino-2-methyl-5-(phosphooxymethyl)pyrimidine + ATP => ADP + 4-amino-2-methyl-5-(diphosphomethyl)pyrimidine in the system. HMP-P kinase;hydroxymethylpyrimidine phosphate (HMP-P) kinase;4-amino-2-methyl-5-hydroxymethylpyrimidine phosphate kinase;4-amino-2-methyl-5-phosphomethylpyrimidine kinase (EC 2.7.4.7), encoded by lp_0114.
Subsystem: 4-amino-2-methyl-5-diphosphomethylpyrimidine biosynthesis

- ethanol + NAD+ <=> acetaldehyde + NADH + H+ in the system. alcohol dehydrogenase;ethanol dehydrogenase;NAD-dependent alcohol dehydrogenase;ethanol:NAD+ oxidoreductase (EC 1.1.1.1), encoded by lp_3662.
Subsystem: acetaldehyde biosynthesis I

- ethanol + NAD+ <=> acetaldehyde + NADH + H+ in the system. alcohol dehydrogenase;ethanol dehydrogenase;NAD-dependent alcohol dehydrogenase;ethanol:NAD+ oxidoreductase (EC 1.1.1.1), encoded by lp_3662.
Subsystem: chitin degradation to ethanol

- ethanol + NAD+ <=> acetaldehyde + NADH + H+ in the system. alcohol dehydrogenase;ethanol dehydrogenase;NAD-dependent alcohol dehydrogenase;ethanol:NAD+ oxidoreductase (EC 1.1.1.1), encoded by lp_3662.
Subsystem: pyruvate fermentation to ethanol II

- cyclohexanol + NAD+ => cyclohexanone + NADH + H+ in the system. cyclohexanol dehydrogenase (EC 1.1.1.245), encoded by lp_3033.
Subsystem: cyclohexanol degradation

- NADPH + H+ + (E)-2-hexenal => NADP+ + (E)-2-hexenol in the system. trans-2-hexenal reductase;trans-2-hexenal reducatase;trans-hexenal reductase, encoded by lp_0136. PMID 21169366.
Subsystem: traumatin and (Z)-3-hexen-1-yl acetate biosynthesis

- NADPH + glutathione disulfide + H+ => 2 glutathione + NADP+ in the system. glutathione reductase (EC 1.8.1.7), encoded by lp_0369 or lp_1253.
Subsystem: glutathione-glutaredoxin redox reactions

- NADPH + glutathione disulfide + H+ => 2 glutathione + NADP+ in the system. glutathione reductase (EC 1.8.1.7), encoded by lp_0369 or lp_1253.
Subsystem: glutathione-peroxide redox reactions

- anthranilate + NADH-P-OR-NOP + oxygen + 3 H+ => ammonium + CO2 + catechol + NAD(P)+ in the system. anthranilate dioxygenase (EC 1.14.12.1), encoded by lp_3572.
Subsystem: indole-3-acetate degradation

- anthranilate + NADH-P-OR-NOP + oxygen + 3 H+ => ammonium + CO2 + catechol + NAD(P)+ in the system. anthranilate dioxygenase (EC 1.14.12.1), encoded by lp_3572.
Subsystem: anthranilate degradation I (aerobic)

- anthranilate + NADH-P-OR-NOP + oxygen + 3 H+ => ammonium + CO2 + catechol + NAD(P)+ in the system. anthranilate dioxygenase (EC 1.14.12.1), encoded by lp_3572.
Subsystem: 2-nitrobenzoate degradation II

- 3-chlorobenzyl alcohol + NAD+ => 3-chlorobenzaldehyde + NADH + H+ in the system. 3-chlorobenzyl alcohol dehydrogenase (EC 1.1.1.90), encoded by lp_3054. PMID 1526468.
Subsystem: 3-chlorotoluene degradation II

- Neu5Ac <=> N-Acetyl-D-mannosamine + pyruvate in the system. N-acetylneuraminate lyase (EC 4.1.3.3), encoded by lp_3568.
Subsystem: N-acetylneuraminate and N-acetylmannosamine degradation II